One subsystem of Path2Models BMID000000142255, a genome-scale metabolic model of Helicobacter pylori (strain Cuz20): 1 reaction and 1 gene.
The model assigns no subsystems; reactions are grouped by the KEGG pathway of their KEGG reaction, so a group may be only a fragment of its pathway. Arrows are two-way because the pipeline did not curate directions.

1. delta2-isopentenyl-diphosphate:tRNA isopentenyltransferase, EC 2.5.1.75, 2.5.1.8
   Dimethylallyl diphosphate + polynucleotide <-> diphosphate(3-) + tRNA containing 6-isopentenyladenosine  (intracellular)
   Genes: HPCU_07120

Subsystem: Zeatin biosynthesis